A KEGG organism pathway
Organism: Calothrix sp. 336/3 (Prokaryotes > Bacteria > Cyanobacteriota > Calothrix)
Projected from a reference pathway through KEGG orthologs, so not all of it need apply to this organism.

## Genes
- IJ00_07230: hypothetical protein [K03666]
- IJ00_18855: anthranilate synthase [K01657; EC 4.1.3.27]
- IJ00_05040: anthranilate synthase [K01658; EC 4.1.3.27]
- IJ00_14295: glycosyl transferase family 2 [K12990; EC 2.4.1.-]
- IJ00_10280: glutamate decarboxylase [K01580; EC 4.1.1.15]
- IJ00_21940: polyamine ABC transporter substrate-binding protein [K02055]
- IJ00_16925: branched-chain amino acid ABC transporter substrate-binding protein [K01999]
- IJ00_16920: flagellar biosynthesis anti-sigma factor FlgM [K01997]
- IJ00_16915: branched-chain amino acid ABC transporter permease [K01998]
- livG (IJ00_16910): leucine/isoleucine/valine transporter ATP-binding subunit [K01995]
- IJ00_16905: ABC transporter ATP-binding protein [K01996]
- IJ00_15820: long-chain fatty acid--CoA ligase [K01897; EC 6.2.1.3]
- IJ00_05600: transcriptional regulator [K10914]
- IJ00_21960: catabolite gene activator protein [K10914]
- IJ00_22915: transcriptional regulator [K10914]
- IJ00_23775: hypothetical protein [K01218; EC 3.2.1.78]
- IJ00_17555: 5-amino-6-(5-phosphoribosylamino)uracil reductase [K11752; EC 3.5.4.26, 1.1.1.193]
- IJ00_09835: hypothetical protein [K09936]
- IJ00_09840: hypothetical protein [K09936]
- IJ00_08985: peptide ABC transporter substrate-binding protein [K02035]
- IJ00_15770: peptide ABC transporter substrate-binding protein [K02035]
- IJ00_16050: peptide ABC transporter substrate-binding protein [K02035]
- IJ00_08995: ABC transporter substrate-binding protein [K02033]
- IJ00_12060: ABC transporter substrate-binding protein [K02033]
- IJ00_16045: ABC transporter permease [K02033]
- IJ00_06775: peptide ABC transporter permease [K02034]
- IJ00_08990: peptide ABC transporter permease [K02034]
- IJ00_16520: ABC transporter substrate-binding protein [K02034]
- IJ00_03040: mannose-1-phosphate guanyltransferase [K02031]
- IJ00_18055: ABC transporter ATP-binding protein [K02031]
- IJ00_24875: protein translocase component YidC [K03217]
- IJ00_05265: serine protease [K14645; EC 3.4.21.-]
- IJ00_13010: preprotein translocase subunit SecE [K03073]
- IJ00_23225: preprotein translocase subunit SecG [K03075]
- IJ00_21400: preprotein translocase subunit SecY [K03076]
- secA (IJ00_10670): preprotein translocase subunit SecA [K03070; EC 7.4.2.8]
- IJ00_22855: cell division protein [K03110]
- IJ00_19420: signal recognition particle [K03106; EC 3.6.5.4]

This pathway is Quorum sensing - Calothrix sp. 336/3.
KEGG pathway calh02024
Class: Cellular Processes > Cellular community - prokaryotes
